One subsystem of AGORA2 Enterococcus faecalis AR01 DG, a genome-scale metabolic model of Enterococcus faecalis AR01 DG, version 2.01: 20 reactions and 15 genes.

1. Deoxyribokinase, EC 2.7.1.15
   ATP + 2-deoxy-D-ribose => 2-deoxy-D-ribose 5-phosphate(2-) + ADP + proton  (cytosol)
   Genes: EFFG_RS16425

2. 2-Deoxy-D-ribose-5-phosphate acetaldehyde-lyase, EC 4.1.2.4
   2-deoxy-D-ribose 5-phosphate(2-) <=> Acetaldehyde + Glyceraldehyde 3-phosphate  (cytosol)
   Genes: EFFG_RS18590

3. Transketolase, EC 2.2.1.1
   alpha-D-Ribose 5-phosphate + D-xylulose 5-phosphate(2-) <=> Glyceraldehyde 3-phosphate + Sedoheptulose 7-phosphate  (cytosol)
   Genes: 565651.6.162_42.peg

4. Transketolase, EC 2.2.1.1
   D-Erythrose 4-phosphate + D-xylulose 5-phosphate(2-) <=> D-Fructose 6-phosphate + Glyceraldehyde 3-phosphate  (cytosol)
   Genes: 565651.6.162_42.peg

5. ATPSedoheptulose 7-phosphate 1-phosphotransferase, EC 2.7.1.11
   ATP + Sedoheptulose 7-phosphate => ADP + proton + Sedoheptulose 1,7-bisphosphate  (cytosol)
   Genes: EFFG_RS09140

6. Sedoheptulose 1,7-bisphosphate D-glyceraldehyde-3-phosphate-lyase, EC 4.1.2.13
   Sedoheptulose 1,7-bisphosphate <=> Dihydroxyacetone phosphate + D-Erythrose 4-phosphate  (cytosol)
   Genes: EFFG_RS09800

7. 2-Deoxy-D-Ribose 1-Phosphate 1, 5-Phosphomutase Ec:5.4.2.7
   2-Deoxy-D-ribose 1-phosphate <=> 2-deoxy-D-ribose 5-phosphate(2-)  (cytosol)
   Genes: EFFG_RS18630

8. beta-D-Glucose-6-phosphateNADP+ 1-oxoreductase, EC 1.1.1.49
   beta-D-glucose 6-phosphate + Nicotinamide adenine dinucleotide phosphate <=> 6-phospho-D-glucono-1,5-lactone + proton + Nicotinamide adenine dinucleotide phosphate - reduced  (cytosol)
   Genes: 565651.6.2209_46.peg

9. 6-Phosphogluconolactonase, EC 3.1.1.31
   6-phospho-D-glucono-1,5-lactone + Water => 6-Phospho-D-gluconate + proton  (cytosol)
   Genes: 565651.6.405_32.peg

10. 6-phosphogluconate dehydratase, EC 4.2.1.12
   6-Phospho-D-gluconate => 2-Dehydro-3-deoxy-D-gluconate 6-phosphate + Water  (cytosol)

11. 2-dehydro-3-deoxy-phosphogluconate aldolase, EC 4.1.2.14
   2-Dehydro-3-deoxy-D-gluconate 6-phosphate => Glyceraldehyde 3-phosphate + Pyruvate  (cytosol)

12. Phosphogluconate Dehydrogenase, EC 1.1.1.351, 1.1.1.44
   6-Phospho-D-gluconate + Nicotinamide adenine dinucleotide phosphate => Carbon dioxide + Nicotinamide adenine dinucleotide phosphate - reduced + D-ribulose 5-phosphate(2-)  (cytosol)
   Genes: 565651.6.1315_18.peg or 565651.6.2252_18.peg

13. Ribulose 5-Phosphate 3-Epimerase, EC 5.1.3.1
   D-ribulose 5-phosphate(2-) <=> D-xylulose 5-phosphate(2-)  (cytosol)
   Genes: EFFG_RS17110

14. Ribose-5-Phosphate Isomerase, EC 5.3.1.6
   alpha-D-Ribose 5-phosphate <=> D-ribulose 5-phosphate(2-)  (cytosol)
   Genes: EFFG_RS18680

15. glucose 6-phosphate dehydrogenase
   D-Glucose 6-phosphate + Nicotinamide adenine dinucleotide phosphate => 6-phospho-D-glucono-1,5-lactone + proton + Nicotinamide adenine dinucleotide phosphate - reduced  (cytosol)
   Genes: 565651.6.2209_46.peg

16. Glucose dehydrogenase (ubiquinone-8 as acceptor)
   D-glucose [extracellular space] + Water [extracellular space] + Ubiquinone-8 [cytosol] => D-gluconate [extracellular space] + proton [extracellular space] + Ubiquinol-8 [cytosol]

17. gluconokinase, EC 2.7.1.12
   ATP + D-gluconate => 6-Phospho-D-gluconate + ADP + proton  (cytosol)
   Genes: EFFG_RS17565

18. Phosphopentomutase, EC 5.4.2.-, 5.4.2.2, 5.4.2.7
   alpha-D-Ribose 1-phosphate <=> alpha-D-Ribose 5-phosphate  (cytosol)
   Genes: EFFG_RS18630

19. Phosphoribosylpyrophosphate Synthetase, EC 2.7.6.1
   ATP + alpha-D-Ribose 5-phosphate <=> AMP + proton + 5-Phospho-alpha-D-ribose 1-diphosphate  (cytosol)
   Genes: EFFG_RS13130 or EFFG_RS17295

20. Ribokinase, EC 2.7.1.15
   ATP + D-ribose => ADP + proton + alpha-D-Ribose 5-phosphate  (cytosol)
   Genes: EFFG_RS16425

Subsystem: Pentose phosphate pathway